One subsystem of DP (cumbof/muODE), a genome-scale metabolic model of an organism or community that the file does not name: 13 reactions and 12 genes.

1. Acetate:CoA ligase (AMP-forming), EC 6.2.1.1
   ATP + CoA + Acetate → PPi + H+ + AMP + Acetyl-CoA  (cytosol)
   Genes: DS996354_1_40 or DS996356_1_43

2. pyruvate ferredoxin oxidoreductase, EC 1.2.7.1
   H+ + CO2 + Acetyl-CoA + 2 Reducedferredoxin ⇌ Pyruvate + CoA + 2 Oxidizedferredoxin  (cytosol)

3. PDH2, EC 1.2.7.1
   2 H+ + Pyruvate + CoA + FMN → CO2 + Acetyl-CoA + FMNH2  (cytosol)

4. 2-oxobutanoate:ferredoxin 2-oxidoreductase (CoA-propionylating), EC 1.2.7.1
   CoA + 2-Oxobutyrate + 2 Oxidizedferredoxin → H+ + CO2 + Propionyl-CoA + 2 Reducedferredoxin  (cytosol)
   Genes: DS996359_1_304 and DS996359_1_305

5. ATP:acetate phosphotransferase, EC 2.7.2.1
   ATP + Acetate ⇌ ADP + Acetylphosphate  (cytosol)
   Genes: DS996359_1_374

6. ATP:acetate adenylyltransferase, EC 6.2.1.1
   ATP + Acetate → PPi + Acetyl adenylate  (cytosol)
   Genes: DS996354_1_40 or DS996356_1_43

7. acetyl adenylate:CoA acetyltransferase, EC 6.2.1.1
   CoA + Acetyl adenylate → H+ + AMP + Acetyl-CoA  (cytosol)
   Genes: DS996354_1_40 or DS996356_1_43

8. Formate:tetrahydrofolate ligase (ADP-forming), EC 6.3.4.3
   ATP + Formate + Tetrahydrofolate → Phosphate + ADP + 10-Formyltetrahydrofolate  (cytosol)
   Genes: DS996351_1_259

9. 5,10-Methenyltetrahydrofolate 5-hydrolase(decyclizing), EC 3.5.4.9
   H2O + 5-10-Methenyltetrahydrofolate ⇌ H+ + 10-Formyltetrahydrofolate  (cytosol)
   Genes: DS996359_1_325

10. glycine synthase, EC 1.4.4.2
   NAD + Glycine + Tetrahydrofolate → CO2 + NH3 + NADH + 5-10-Methylenetetrahydrofolate  (cytosol)
   Genes: DS996359_1_544

11. 5,10-methylenetetrahydrofolate:NADP+ oxidoreductase, EC 1.5.1.5
   NADP + 5-10-Methylenetetrahydrofolate ⇌ NADPH + 5-10-Methenyltetrahydrofolate  (cytosol)
   Genes: DS996359_1_325

12. ATP:propanoate phosphotransferase, EC 2.7.2.15, 2.7.2.1
   ATP + Propionate ⇌ ADP + Propionyl phosphate  (cytosol)
   Genes: DS996359_1_374

13. acetyl-phosphate ammonia:thioredoxin disulfide oxidoreductase(glycine-forming), EC 1.21.4.2
   Phosphate + H+ + Glycine + trdrd → H2O + NH3 + Acetylphosphate + trdox  (cytosol)
   Genes: (DS996359_1_687 or DS996359_1_688) and (DS996359_1_692 or DS996359_1_693)

Genes: DS996354_1_40, DS996356_1_43, DS996359_1_374, DS996351_1_259, DS996359_1_325, DS996359_1_544, DS996359_1_304, DS996359_1_305, DS996359_1_687, DS996359_1_688, DS996359_1_692, DS996359_1_693

Subsystem: reductive glycine pathway of autotrophic CO2 fixation